AGORA2 Bacillus cereus BAG4X2 1: Propanoate metabolism
Organism: Bacillus cereus BAG4X2 1
15 reactions and 39 genes.

reaction | equation | compartment | EC | gene rule | PMID
2-Hydroxybutyrate:NAD+ Oxidoreductase | 2-Hydroxybutyrate + NAD+ <-> 2-Oxobutanoate + H+ + NADH | cytosol | 1.1.1.27 | WP_000715347.1 or WP_000715319.1 or IEA_RS17950 or WP_000828231.1 or IEA_RS03705 or IEA_RS03100 | -
2-Oxobutanoate formate lyase | 2-Oxobutanoate + CoA -> Formate + Propanoyl-CoA | cytosol | 2.3.1.54 | IEA_RS24960 | -
2-Methylcitrate Synthase | H2O + Oxaloacetate + Propanoyl-CoA -> 2-methylcitrate(3-) + CoA + H+ | cytosol | 2.3.3.5 | IEA_RS16135 or IEA_RS21665 | -
2-methylcitrate dehydratase | 2-methylcitrate(3-) -> (Z)-but-2-ene-1,2,3-tricarboxylate + H2O | cytosol | 4.2.1.79 | WP_000598146.1 or IEA_RS16130 | -
2-Methylisocitrate Dehydratase | (Z)-but-2-ene-1,2,3-tricarboxylate + H2O <-> (2S,3R)-3-hydroxybutane-1,2,3-tricarboxylate | cytosol | 4.2.1.99 | IEA_RS10150 | -
methylisocitrate lyase | (2S,3R)-3-hydroxybutane-1,2,3-tricarboxylate <-> Pyruvate + Succinate | cytosol | 4.1.3.30 | IEA_RS16125 or WP_000312644.1 | -
Malonyl CoA pyruvate carboxytransferase | Malonyl-CoA + Pyruvate <-> Acetyl-CoA + Oxaloacetate | cytosol | - | IEA_RS08630 or WP_000018838.1 | -
S 2 Methyl 3 oxopropanoyl CoA pyruvate carboxyltransferase | (S)-methylmalonyl-CoA(5-) + Pyruvate <-> Oxaloacetate + Propanoyl-CoA | cytosol | - | IEA_RS08630 or WP_000018838.1 | -
Phosphate acetyltransferase | phosphate + Propanoyl-CoA -> CoA + Propanoyl phosphate | cytosol | 2.3.1.8 | IEA_RS01270 or WP_000067215.1 | -
Propionate kinase | ADP + Propanoyl phosphate <-> ATP + Propionate | cytosol | 2.7.2.1 | WP_000034585.1 or IEA_RS04890 | -
Acetate Coenzyme A Ligase (ADP-Forming) | ATP + CoA + Propionate -> ADP + phosphate + Propanoyl-CoA | cytosol | 6.2.1.13 | unknown gene and IEA_RS04750 | -
Acetoacetyl Coenzyme A:Acetate Coa-Transferase | Acetoacetate + ATP + CoA -> Acetoacetyl-CoA + AMP + Diphosphate | cytosol | 6.2.1.16 | IEA_RS15245 and (IEA_RS05450 or WP_000980193.1 or WP_000281987.1 or WP_001055206.1 or IEA_RS22680 or IEA_RS10090 or IEA_RS21765 or IEA_RS14200 or IEA_RS11095 or WP_000414726.1) | -
ATP:branched-chain-fatty-acid 1-phosphotransferase | ATP + H+ + Isobutyrate, 2-Methylpropanoate <-> 2-Methylpropanoyl phosphate + ADP | cytosol | - | WP_000448019.1 or WP_000692465.1 | -
2-Hydroxybutane-1,2,4-tricarboxylate hydro-lyase | Homocitrate <-> H2O + cis-Homoaconitate (iAF692) | cytosol | - | WP_000877704.1 | -
3-Oxopropanoate:NADP+ oxidoreductase (decarboxylating, CoA-acetylating) | CoA + 3-oxopropanoate + NADP+ <-> H+ + Malonyl-CoA + NADPH | cytosol | - | IEA_RS09075 or WP_000414844.1 or IEA_RS15705 or WP_000039420.1 | -